Dioxin degradation in Bacillus cereus (strain ATCC 10987)
Subsystem of Path2Models BMID000000141421, a genome-scale metabolic model of Bacillus cereus (strain ATCC 10987). It holds 5 reactions and 7 genes.
The model assigns no subsystems; reactions are grouped by the KEGG pathway of their KEGG reaction, so a group may be only a fragment of its pathway. Arrows are two-way because the pipeline did not curate directions.

1. acetaldehyde:NAD+ oxidoreductase (CoA-acetylating), EC 1.2.1.10
   H(+) + NADH(2-) + acetyl-CoA(4-) ⇌ CoA + acetaldehyde + NAD(+)  (intracellular)
   Genes: BCE_2156 or BCE_4453
   KEGG R00228

2. 4-hydroxy-2-oxopentanoate pyruvate-lyase (acetaldehyde-forming), EC 4.1.3.39
   pyruvate + acetaldehyde ⇌ 4-hydroxy-2-oxopentanoate  (intracellular)
   Genes: BCE_2157
   KEGG R00750

3. R02601, EC 4.2.1.-, 4.2.1.80
   H2O + 2-Hydroxy-2,4-pentadienoate ⇌ 4-hydroxy-2-oxopentanoate  (intracellular)
   Genes: BCE_2155
   KEGG R02601

4. R03966, EC 5.3.2.-, 5.3.2.6
   (3E)-2-oxohex-3-enedioate ⇌ (3E)-2-oxohex-3-enedioate  (intracellular)
   Genes: BCE_2159 or BCE_5507
   KEGG R03966

5. 4-Oxalocrotonate carboxy-lyase, EC 4.1.1.77
   H(+) + (3E)-2-oxohex-3-enedioate ⇌ CO(2) + 2-Hydroxy-2,4-pentadienoate  (intracellular)
   Genes: BCE_2158
   KEGG R02602